One subsystem of SRR9275399.asm1 (Gibbons-Lab/2021_microbiome_course_data), a genome-scale metabolic model of an organism or community that the file does not name: 4 reactions and 4 genes.
The model file names no subsystems; reactions are grouped by the subsystem or pathway that their identifiers have in BiGG, VMH, KEGG or MetaCyc, so a group may be only a fragment of its pathway.

- 4 Hydroxy 2 oxoglutarate ⇌ Glyoxylate + Pyruvate in the cytosol. 2-dehydro-3-deoxy-phosphogluconate aldolase (EC 4.1.3.16, 4.1.3.42), encoded by k79_210_110. Rhea 18169, 18170; KEGG R00470; MetaNetX MNXR97219.
- Glyoxylate + H2O + Nicotinamide adenine dinucleotide → 2 H+ + Nicotinamide adenine dinucleotide - reduced + Oxalate in the cytosol. Glyoxylate oxidase, encoded by k79_113_44. MetaNetX MNXR100304.
- Glycolate + O2 → Glyoxylate + Hydrogen peroxide in the cytosol. Glycolate oxidase (EC 1.1.3.15), encoded by k79_302_140. Rhea 25311, 25312; KEGG R00475; MetaNetX MNXR100338.
- (R)-3-Hydroxybutyryl-CoA ⇌ Crotonoyl-CoA + H2O in the cytosol. (3R)-3-Hydroxybutanoyl-CoA hydro-lyase (EC 4.2.1.55), encoded by k79_223_46. MetaNetX MNXR94890.

Genes: k79_210_110, k79_113_44, k79_302_140, k79_223_46

Subsystem: Glyoxylate and dicarboxylate metabolism